One subsystem of Path2Models BMID000000141637, a genome-scale metabolic model of Escherichia coli 'BL21-Gold(DE3)pLysS AG': 4 reactions and 6 genes.
The model assigns no subsystems; reactions are grouped by the KEGG pathway of their KEGG reaction, so a group may be only a fragment of its pathway. Arrows are two-way because the pipeline did not curate directions.

reaction | equation | compartment | EC | gene rule | PMID
trans-3-Chloro-2-propene-1-ol:NAD+ oxidoreductase | H(+) + NADH(2-) + trans-3-Chloroallyl aldehyde ⇌ 3-chloroprop-2-en-1-ol + NAD(+) | intracellular | 1.1.1.1 | ECBD_0141 or ECBD_2161 or ECBD_2383 or ECBD_3301 | -
cis-3-chloro-2-propene-1-ol:NAD+ oxidoreductase | H(+) + NADH(2-) + cis-3-Chloroallyl aldehyde ⇌ cis-3-chloroprop-2-en-1-ol + NAD(+) | intracellular | 1.1.1.1 | ECBD_0141 or ECBD_2161 or ECBD_2383 or ECBD_3301 | -
toluene dioxygenase | 4 H(+) + 3 Cl(-) + glyoxylate + NAD(+) ⇌ H(+) + NADH(2-) + trichloroethene + H2O + dioxygen | intracellular | 1.14.12.11 | ECBD_1142 or ECBD_1144 | -
toluene dioxygenase | 5 H(+) + 2 formate + 3 Cl(-) + NAD(+) ⇌ H(+) + NADH(2-) + trichloroethene + 2 H2O + dioxygen | intracellular | 1.14.12.11 | ECBD_1142 or ECBD_1144 | -

Subsystem: Chloroalkane and chloroalkene degradation